Folate Metabolism in Salmonella enterica subsp. enterica serovar Typhimurium str. LT2
Subsystem of salmonella.xml.me (danielhyduke/cobrapy), a genome-scale metabolic model of Salmonella enterica subsp. enterica serovar Typhimurium str. LT2. It holds 6 reactions and 7 genes.

1. formyltetrahydrofolate deformylase, EC 3.5.1.10
   H2O + 10-Formyltetrahydrofolate -> 5-6-7-8-Tetrahydrofolate + Formate + H  (cytoplasm)
   Genes: purU [STM1756]

2. Glycine Cleavage System, EC 1.4.4.2, 1.8.1.4, 2.1.2.10
   Nicotinamide-adenine-dinucleotide + 5-6-7-8-Tetrahydrofolate + Glycine -> 5-10-Methylenetetrahydrofolate + Nicotinamide-adenine-dinucleotide--reduced + Ammonium + CO2  (cytoplasm)
   Genes: gcvH [STM3054] and gcvP [STM3053] and gcvT [STM3055] and lpdA [STM0154]

3. methylenetetrahydrofolate dehydrogenase NADP, EC 1.5.1.5
   Nicotinamide-adenine-dinucleotide-phosphate + 5-10-Methylenetetrahydrofolate <-> 5-10-Methenyltetrahydrofolate + Nicotinamide-adenine-dinucleotide-phosphate--reduced  (cytoplasm)
   Genes: folD [STM0542]

4. methenyltetrahydrofolate cyclohydrolase, EC 1.5.1.15, 3.5.4.9
   5-10-Methenyltetrahydrofolate + H2O <-> 10-Formyltetrahydrofolate + H  (cytoplasm)
   Genes: folD [STM0542]

5. 5 10 methylenetetrahydrofolate reductase NADH, EC 1.5.1.20
   Nicotinamide-adenine-dinucleotide--reduced + 5-10-Methylenetetrahydrofolate + 2 H -> 5-Methyltetrahydrofolate + Nicotinamide-adenine-dinucleotide  (cytoplasm)
   Genes: metF [STM4105]

6. Glycolaldehyde dehydrogenase, EC 1.2.1.21
   Nicotinamide-adenine-dinucleotide + H2O + Glycolaldehyde -> Nicotinamide-adenine-dinucleotide--reduced + Glycolate + 2 H  (cytoplasm)